# Cardiolipin Biosynthesis CL(11:0/i-13:0/17:0/i-17:0) (SMP0187222)

Organism: Homo sapiens
Category: Metabolite Pathway / Metabolic

## Summary
Cardiolipin (CL) is an important component of the inner mitochondrial membrane where it constitutes about 20% of the total lipid composition. It is essential for the optimal function of numerous enzymes that are involved in mitochondrial energy metabolism (Wikipedia). Cardiolipin biosynthesis occurs mainly in the mitochondria, but there also exists an alternative synthesis route for CDP-diacylglycerol that takes place in the endoplasmic reticulum. This second route may supplement this pathway. All membrane-localized enzymes are coloured dark green in the image. First, dihydroxyacetone phosphate (or glycerone phosphate) from glycolysis is used by the cytosolic enzyme glycerol-3-phosphate dehydrogenase [NAD(+)] to synthesize sn-glycerol 3-phosphate. Second, the mitochondrial outer membrane enzyme glycerol-3-phosphate acyltransferase esterifies an acyl-group to the sn-1 position of sn-glycerol 3-phosphate to form 1-acyl-sn-glycerol 3-phosphate (lysophosphatidic acid or LPA). Third, the enzyme 1-acyl-sn-glycerol-3-phosphate acyltransferase converts LPA into phosphatidic acid (PA or 1,2-diacyl-sn-glycerol 3-phosphate) by esterifying an acyl-group to the sn-2 position of the glycerol backbone. PA is then transferred to the inner mitochondrial membrane to continue cardiolipin synthesis. Fourth, magnesium-dependent phosphatidate cytidylyltransferase catalyzes the conversion of PA into CDP-diacylglycerol. Fifth, CDP-diacylglycerol--glycerol-3-phosphate 3-phosphatidyltransferase synthesizes phosphatidylglycerophosphate (PGP). Sixth, phosphatidylglycerophosphatase and protein-tyrosine phosphatase dephosphorylates PGP to form phosphatidylglycerol (PG). Last, cardiolipin synthase catalyzes the synthesis of cardiolipin by transferring a phosphatidyl group from a second CDP-diacylglycerol to PG. It requires a divalent metal cation cofactor.

## References
PMID 16678169, PMID 21173190, PMID 22409430, PMID 16460752, PMID 24549054, PMID 7772607, PMID 14702039, PMID 17974005